Citric acid cycle in Staphylococcus aureus subsp aureus CIG1242
Subsystem of AGORA2 Staphylococcus aureus subsp aureus CIG1242, a genome-scale metabolic model of Staphylococcus aureus subsp aureus CIG1242, version 2.01. It holds 22 reactions and 23 genes.

- Citrate <=> cis-Aconitate + H2O in the cytosol. aconitase (half-reaction A, Citrate hydro-lyase) (EC 4.2.1.3), encoded by DH55_RS11040 and unknown gene.
- cis-Aconitate + H2O <=> Isocitrate in the cytosol. aconitase (half-reaction B, Isocitrate hydro-lyase) (EC 4.2.1.3), encoded by unknown gene and DH55_RS11040.
- Isocitrate + NAD+ => 2-Oxoglutarate + CO2 + NADH in the cytosol. isocitrate dehydrogenase NAD irreversible, no gene assigned.
- CO2 + Reduced ferredoxin + Succinyl-CoA <=> 2-Oxoglutarate + CoA + Oxidized ferredoxin + H+ in the cytosol. 2-oxoglutarate synthase (rev) (EC 1.2.7.3), encoded by DH55_RS10560 or DH55_RS10565.
- 2-Oxoglutarate + H+ + Thiamine diphosphate => 3-Carboxy-1-hydroxypropyl-ThPP + CO2 in the cytosol. 2-oxoglutarate dehydrogenase (EC 1.2.4.2), encoded by 931436.3.1459_12.peg or 931436.3.1460_11.peg.
- 3-Carboxy-1-hydroxypropyl-ThPP + lipoamide <=> S-Succinyldihydrolipoamide + Thiamine diphosphate in the cytosol. 3-Carboxy-1-hydroxypropyl-ThPP:lipoamide (EC 1.2.4.2), encoded by 931436.3.1459_12.peg or 931436.3.1460_11.peg.
- Isocitrate + NADP+ => 2-Oxoglutarate + CO2 + NADPH in the cytosol. Isocitrate Dehydrogenase (NADP) (EC 1.1.1.42), encoded by 931436.3.1815_7.peg.
- Citrate + CoA + H+ <=> Acetyl-CoA + H2O + Oxaloacetate in the cytosol. Oxaloacetate synthase, reversible (EC 2.3.3.1, 2.3.3.3, 4.1.3.7), encoded by 931436.3.1816.peg.
- L-malate + NAD+ <=> H+ + NADH + Oxaloacetate in the cytosol. Malate Dehydrogenase (EC 1.1.1.299, 1.1.1.37), encoded by 931436.3.260_38.peg or 931436.3.2773_38.peg.
- ATP + Oxaloacetate => ADP + CO2 + Phosphoenolpyruvate in the cytosol. phosphoenolpyruvate carboxykinase (EC 4.1.1.49), encoded by 931436.3.1913_20.peg.
- FADH2 + Ubiquinone-8 <=> FAD + Ubiquinol-8 in the cytosol. succinate dehyrdogenase (EC 1.3.99.1), encoded by (DH55_RS09825 and DH55_RS09830) or DH55_RS09820.
- Fumarate + Ubiquinol-8 => Ubiquinone-8 + Succinate in the cytosol. fumarate reductase (EC 1.3.99.1), no gene assigned.
- FAD + Succinate <=> FADH2 + Fumarate in the cytosol. succinate dehydrogenase (EC 1.3.5.2), encoded by DH55_RS09825 and DH55_RS09820 and DH55_RS09830.
- Fumarate + H2O <=> L-malate in the cytosol. Fumarase (EC 4.2.1.2), encoded by 931436.3.1981_36.peg.
- FAD + L-malate => FADH2 + Oxaloacetate in the cytosol. (S)-Malate:FAD oxidoreductase, irreversible, encoded by DH55_RS18540 or DH55_RS17305.
- L-malate + Ubiquinone-8 => Oxaloacetate + Ubiquinol-8 in the cytosol. Malate dehydrogenase (ubiquinone 8 as acceptor) (EC 1.1.5.4), encoded by 931436.3.2546_40.peg.
- L-malate + Menaquinone 8 => Menaquinol 8 + Oxaloacetate in the cytosol. Malate dehydrogenase (menaquinone 8 as acceptor) (EC 1.1.5.4), encoded by 931436.3.2546_40.peg.
- L-malate + NAD+ => CO2 + NADH + Pyruvate in the cytosol. malic enzyme (NAD) (EC 1.1.1.38), encoded by DH55_RS07890.
- Ubiquinone-8 + Succinate => Fumarate + Ubiquinol-8 in the cytosol. succinate dehydrogenase (irreversible) (EC 1.3.5.2), encoded by 931436.3.1163_32.peg or 931436.3.1164_27.peg or 931436.3.1165_28.peg.
- Menaquinone 8 + Succinate => Fumarate + Menaquinol 8 in the cytosol. succinate dehydrogenase (irreversible) (menaquinone8), encoded by 931436.3.1163_32.peg or 931436.3.1164_27.peg or 931436.3.1165_28.peg.
- ATP + CoA + Succinate <=> ADP + phosphate + Succinyl-CoA in the cytosol. succinyl-CoA synthetase (ADP-forming) (EC 6.2.1.5), encoded by 931436.3.1262_21.peg or 931436.3.1263_20.peg.
- dihydrolipoamide + Succinyl-CoA => S-Succinyldihydrolipoamide + CoA in the cytosol. succinyl-CoA:enzyme N6-(dihydrolipoyl)lysine S-succinyltransferase, irreversible, encoded by 931436.3.1459_12.peg or 931436.3.1460_11.peg.